. (ModelSEED/MicrobiomeNotebooks): Benzoate degradation
Organism: Holdemania filiformis DSM 12042
5 reactions and 1 gene.
The model file names no subsystems; reactions are grouped by the subsystem or pathway that their identifiers have in BiGG, VMH, KEGG or MetaCyc, so a group may be only a fragment of its pathway.

reaction | equation | compartment | EC | gene rule | PMID
4-Carboxymuconolactone carboxy-lyase | H+ + 4-Carboxymuconolactone => CO2 + 3-oxoadipate-enol-lactone | cytosol | 4.1.1.44 | DKNBGD_15170 | -
dicarboxylate 3oxoacyl-coa thiolase (c7:0) | Acetyl-CoA + Glutaryl-CoA => CoA + 3-Ketopimelyl-CoA | cytosol | 2.3.1.- | - | -
3-hydroxypimeloyl-CoA:NAD+ oxidoreductase | 3-Ketopimelyl-CoA + NADH + H+ => 3-Hydroxypimelyl-CoA + NAD | cytosol | 1.1.1.259 | - | -
dicarboxylate enoyl-coa hydratase (c7:0) | 3-Hydroxypimelyl-CoA => 6-Carboxyhex-2-enoyl-CoA + H2O | cytosol | 4.2.1.- | - | -
pimeloyl-CoA:NAD+ oxidoreductase | NADH + 6-Carboxyhex-2-enoyl-CoA => NAD + Pimeloyl-CoA | cytosol | 1.3.1.62 | - | -